Homo sapiens (matthiaskoenig/cy3sbml): Inositol phosphate metabolism
Organism: Homo sapiens
3 reactions and 5 genes.
The model file names no subsystems; reactions are grouped by the subsystem or pathway that their identifiers have in BiGG, VMH, KEGG or MetaCyc, so a group may be only a fragment of its pathway.

- H2O + M 1D myo Inositol 1 4 5 trisphosphate - => Phosphate + 1D-myo-Inositol 1,4-bisphosphate in the cytosol. D-myo-Inositol-1,4,5-trisphosphate 5-phosphohydrolase, encoded by INPP5B or INPP5A or INPP5D.
- H2O + 1D-myo-Inositol 1,4-bisphosphate => Phosphate + 1D-myo-Inositol 4-phosphate in the cytosol. D-myo-Inositol-1,4-bisphosphate 1-phosphohydrolase (EC 3.1.3.57), encoded by INPP1.
- H2O + 1D-myo-Inositol 4-phosphate => Phosphate + myo-Inositol in the cytosol. 1D-myo-Inositol 4-phosphate phosphohydrolase (EC 3.1.3.25), encoded by IMPA1.